One subsystem of protein (wtscott31/megasphaera-mjr8396c-gem), a genome-scale metabolic model of Bifidobacterium adolescentis: 19 reactions and 5 genes.

- H+ + NADH + But-2-enoyl-[acyl-carrier protein] => NAD + Butyryl-ACP in the cytosol. Butyryl-[acyl-carrier protein]:malonyl-CoA C-acyltransferase(decarboxylating, oxoacyl- and enoyl-reducing) (EC 2.3.1.85, 2.3.1.86), encoded by WP_003809451.1 or WP_033499457.1 or WP_038444020.1 or WP_038444429.1 or WP_038445168.1.
- H+ + NADH + (2E)-Dodecenoyl-[acp] => NAD + Dodecanoyl-ACP in the cytosol. Dodecanoyl-[acyl-carrier protein]:malonyl-CoA C-acyltransferase(decarboxylating, oxoacyl- and enoyl-reducing) (EC 2.3.1.85, 2.3.1.86), encoded by WP_003809451.1 or WP_033499457.1 or WP_038444020.1 or WP_038444429.1 or WP_038445168.1.
- D-3-Hydroxyhexanoyl-[acp] <=> H2O + (2E)-Hexenoyl-[acp] in the cytosol. (3R)-3-Hydroxybutanoyl-[acyl-carrier-protein] hydro-lyase (EC 2.3.1.85, 2.3.1.86), encoded by WP_003809451.1 or WP_033499457.1 or WP_038444020.1 or WP_038444429.1 or WP_038445168.1.
- H+ + NADH + (2E)-Hexenoyl-[acp] => NAD + Hexanoyl-ACP in the cytosol. Hexanoyl-[acyl-carrier protein]:malonyl-CoA C-acyltransferase(decarboxylating, oxoacyl- and enoyl-reducing) (EC 2.3.1.85, 2.3.1.86), encoded by WP_003809451.1 or WP_033499457.1 or WP_038444020.1 or WP_038444429.1 or WP_038445168.1.
- R-3-hydroxypalmitoyl-acyl-carrierprotein- <=> H2O + (2E)-Hexadecenoyl-[acp] in the cytosol. (3R)-3-Hydroxypalmitoyl-[acyl-carrier-protein] hydro-lyase (EC 2.3.1.85, 2.3.1.86), encoded by WP_003809451.1 or WP_033499457.1 or WP_038444020.1 or WP_038444429.1 or WP_038445168.1.
- H+ + NADH + (2E)-Hexadecenoyl-[acp] => NAD + hexadecanoyl-acp in the cytosol. Hexadecanoyl-[acyl-carrier protein]:malonyl-CoA C-acyltransferase(decarboxylating, oxoacyl- and enoyl-reducing) (EC 2.3.1.85, 2.3.1.86), encoded by WP_003809451.1 or WP_033499457.1 or WP_038444020.1 or WP_038444429.1 or WP_038445168.1.
- (R)-3-Hydroxyoctanoyl-[acyl-carrier protein] => H2O + (2E)-Octenoyl-[acp] in the cytosol. (3R)-3-Hydroxybutanoyl-[acyl-carrier-protein] hydro-lyase (EC 2.3.1.85, 2.3.1.86), encoded by WP_003809451.1 or WP_033499457.1 or WP_038444020.1 or WP_038444429.1 or WP_038445168.1.
- H+ + NADH + (2E)-Octenoyl-[acp] => NAD + Octanoyl-ACP in the cytosol. Octanoyl-[acyl-carrier protein]:malonyl-CoA C-acyltransferase(decarboxylating, oxoacyl- and enoyl-reducing) (EC 2.3.1.85, 2.3.1.86), encoded by WP_003809451.1 or WP_033499457.1 or WP_038444020.1 or WP_038444429.1 or WP_038445168.1.
- HMA <=> H2O + (2E)-Tetradecenoyl-[acp] in the cytosol. (3R)-3-Hydroxypalmitoyl-[acyl-carrier-protein] hydro-lyase (EC 2.3.1.85, 2.3.1.86), encoded by WP_003809451.1 or WP_033499457.1 or WP_038444020.1 or WP_038444429.1 or WP_038445168.1.
- H+ + NADH + (2E)-Tetradecenoyl-[acp] => NAD + Myristoyl-ACP in the cytosol. Tetradecanoyl-[acyl-carrier protein]:malonyl-CoA C-acyltransferase(decarboxylating, oxoacyl- and enoyl-reducing) (EC 2.3.1.85, 2.3.1.86), encoded by WP_003809451.1 or WP_033499457.1 or WP_038444020.1 or WP_038444429.1 or WP_038445168.1.
- NADP + R-3-hydroxypalmitoyl-acyl-carrierprotein- <=> H+ + NADPH + 3-oxohexadecanoyl-acp in the cytosol. (3R)-3-Hydroxypalmitoyl-[acyl-carrier-protein]:NADP+ oxidoreductase (EC 2.3.1.85, 2.3.1.86), encoded by WP_003809451.1 or WP_033499457.1 or WP_038444020.1 or WP_038444429.1 or WP_038445168.1.
- NADP + D-3-Hydroxyhexanoyl-[acp] <=> H+ + NADPH + 3-Oxohexanoyl-[acp] in the cytosol. (3R)-3-Hydroxyhexanoyl-[acyl-carrier-protein]:NADP+ oxidoreductase (EC 2.3.1.85, 2.3.1.86), encoded by WP_003809451.1 or WP_033499457.1 or WP_038444020.1 or WP_038444429.1 or WP_038445168.1.
- H+ + NADPH + 3-oxodecanoyl-acp => NADP + (R)-3-Hydroxydecanoyl-[acyl-carrier protein] in the cytosol. (3R)-3-Hydroxydecanoyl-[acyl-carrier-protein]:NADP+ oxidoreductase (EC 2.3.1.85, 2.3.1.86), encoded by WP_003809451.1 or WP_033499457.1 or WP_038444020.1 or WP_038444429.1 or WP_038445168.1.
- (R)-3-Hydroxydecanoyl-[acyl-carrier protein] <=> H2O + (2E)-Decenoyl-[acp] in the cytosol. (3R)-3-Hydroxybutanoyl-[acyl-carrier-protein] hydro-lyase (EC 2.3.1.85, 2.3.1.86), encoded by WP_003809451.1 or WP_033499457.1 or WP_038444020.1 or WP_038444429.1 or WP_038445168.1.
- H+ + NADH + (2E)-Decenoyl-[acp] => NAD + Decanoyl-ACP in the cytosol. Decanoyl-[acyl-carrier protein]:malonyl-CoA C-acyltransferase(decarboxylating, oxoacyl- and enoyl-reducing) (EC 2.3.1.85, 2.3.1.86), encoded by WP_003809451.1 or WP_033499457.1 or WP_038444020.1 or WP_038444429.1 or WP_038445168.1.
- NADP + (R)-3-Hydroxybutanoyl-[acyl-carrier protein] <=> H+ + NADPH + Acetoacetyl-ACP in the cytosol. (3R)-3-Hydroxybutanoyl-[acyl-carrier protein]:NADP+ oxidoreductase (EC 2.3.1.85, 2.3.1.86), encoded by WP_003809451.1 or WP_033499457.1 or WP_038444020.1 or WP_038444429.1 or WP_038445168.1.
- NADP + D-3-Hydroxydodecanoyl-[acp] <=> H+ + NADPH + 3-oxododecanoyl-acp in the cytosol. (3R)-3-Hydroxydodecanoyl-[acyl-carrier-protein]:NADP+ oxidoreductase (EC 2.3.1.85, 2.3.1.86), encoded by WP_003809451.1 or WP_033499457.1 or WP_038444020.1 or WP_038444429.1 or WP_038445168.1.
- NADP + (R)-3-Hydroxyoctanoyl-[acyl-carrier protein] <=> H+ + NADPH + 3-oxooctanoyl-acp in the cytosol. (3R)-3-Hydroxyoctanoyl-[acyl-carrier-protein]:NADP+ oxidoreductase (EC 2.3.1.85, 2.3.1.86), encoded by WP_003809451.1 or WP_033499457.1 or WP_038444020.1 or WP_038444429.1 or WP_038445168.1.
- NADP + HMA <=> H+ + NADPH + 3-oxotetradecanoyl-acp in the cytosol. (3R)-3-Hydroxytetradecanoyl-[acyl-carrier-protein]:NADP+ oxidoreductase (EC 2.3.1.85, 2.3.1.86), encoded by WP_003809451.1 or WP_033499457.1 or WP_038444020.1 or WP_038444429.1 or WP_038445168.1.

Subsystem: 8-amino-7-oxononanoate biosynthesis IV